One subsystem of iSF_1195 (pascalaldo/bigg_models_data), a genome-scale metabolic model of an organism or community that the file does not name: 13 reactions and 22 genes.
The model file names no subsystems; reactions are grouped by the subsystem or pathway that their identifiers have in BiGG, VMH, KEGG or MetaCyc, so a group may be only a fragment of its pathway.

reaction | equation | compartment | EC | gene rule | PMID
alanyl aminopeptidase (cys-gly) | Cys-Gly + H2O → L-Cysteine + Glycine | cytosol | 3.4.11.1, 3.4.11.2, 3.4.11.23 | SF0285 or SF0929 or SF4229 or SF2570 | -
Cysteine Desulfhydrase | L-Cysteine + H2O → Hydrogen sulfide + Ammonium + Pyruvate | cytosol | 4.4.1.1, 4.4.1.28, 4.4.1.8 | SF3754 or SF3053 | -
cysteine synthase | O-Acetyl-L-serine + Hydrogen sulfide → Acetate + L-Cysteine + H+ | cytosol | 2.5.1.47, 2.5.1.65 | SF2469 or SF2476 | -
D-cysteine desulfhydrase | D-Cysteine + H2O → Hydrogen sulfide + Ammonium + Pyruvate | cytosol | 4.4.1.15 | SF1962 | -
L-cysteine sulfinic acid desulfurase | 3-Sulfino-L-alanine + 2 H+ → L-Alanine + sulfur dioxide | cytosol | 4.1.1.12, 4.4.1.1 | SF2824 | -
Sulfate adenyltransferase | ATP + GTP + H2O + Sulfate → Adenosine 5'-phosphosulfate + GDP + Phosphate + Diphosphate | cytosol | 2.7.7.4 | SF2774 and SF2775 | -
adenylyl-sulfate kinase | Adenosine 5'-phosphosulfate + ATP → ADP + H+ + 3'-Phosphoadenylyl sulfate | cytosol | 2.7.1.25 | SF2773 | -
phosphoadenylyl-sulfate reductase (thioredoxin) | 3'-Phosphoadenylyl sulfate + Reduced thioredoxin → 2 H+ + Adenosine 3',5'-bisphosphate + Sulfite + Oxidized thioredoxin | cytosol | 1.8.4.8 | (SF2778 and SF2644) or (SF2778 and SF3854) | -
3',5'-bisphosphate nucleotidase | H2O + Adenosine 3',5'-bisphosphate → AMP + Phosphate | cytosol | 3.1.3.7, 3.1.3.97 | SF4272 | -
phosphoadenylyl-sulfate reductase (glutaredoxin) | glutaredoxin (reduced) + 3'-Phosphoadenylyl sulfate → glutaredoxin (oxidized) + 2 H+ + Adenosine 3',5'-bisphosphate + Sulfite | cytosol | 1.8.4.8 | (SF2778 and SF0802) or (SF2778 and SF1070) or (SF2778 and SF1682) or (SF2778 and SF3649) | -
serine O-acetyltransferase | Acetyl-CoA + L-Serine ⇌ O-Acetyl-L-serine + CoA | cytosol | 2.3.1.30 | SF3646 | -
O-acetyl-L-serine sulfhydrylase | O-Acetyl-L-serine + Thiosulfate → Acetate + S-Sulfo-L-cysteine | cytosol | 2.5.1.47 | SF2476 | -
S-sulfo-L-cysteine sulfite lyase | 2 Reduced glutathione + S-Sulfo-L-cysteine → L-Cysteine + Oxidized glutathione + H+ + Sulfite | cytosol | - | - | -

Subsystem: Cysteine Metabolism